Pathway: RNA polymerase - Yersinia pseudotuberculosis YPIII (serotype O:3)
KEGG pathway ypy03020
Organism: Yersinia pseudotuberculosis YPIII (serotype O:3) (Prokaryotes > Bacteria > Enterobacteria > Yersinia)
The steps and any description are KEGG's general ones. This genome's genes are matched to them by orthology.
Class: Genetic Information Processing > Transcription

Genes
* YPK_0340: DNA-directed RNA polymerase, beta subunit [K03043; EC 2.7.7.6]
* YPK_0341: DNA-directed RNA polymerase, beta' subunit [K03046; EC 2.7.7.6]
* YPK_0308: DNA-directed RNA polymerase, alpha subunit [K03040; EC 2.7.7.6]
* YPK_4177: DNA-directed RNA polymerase, omega subunit [K03060; EC 2.7.7.6]
